Pathway: Degradation of aromatic compounds - Enhydra lutris kenyoni (northern sea otter)
KEGG pathway elk01220
Organism: Enhydra lutris kenyoni (northern sea otter) (Eukaryotes > Animals > Mammals > Carnivora)
Projected from a reference pathway through KEGG orthologs, so not all of it need apply to this organism.
Class: Pathway map

[Reactions]
epsilon-Caprolactone => 6-Hydroxyhexanoic acid. epsilon-Caprolactone + H2O <=> 6-Hydroxyhexanoic acid (R03751, EC 3.1.1.17). Catalysed by gluconolactonase: 111150589.
6-Hydroxyhexanoic acid => Adipate semialdehyde. 6-Hydroxyhexanoic acid + NADP+ <=> Adipate semialdehyde + NADPH + H+ (R05231, EC 1.1.1.2). Catalysed by alcohol dehydrogenase (NADP+): 111143518.
1-Hydroxymethylnaphthalene => 1-Naphthaldehyde. 1-Hydroxymethylnaphthalene + NAD+ <=> 1-Naphthaldehyde + NADH + H+ (R06917, EC 1.1.1.1). Catalysed by S-(hydroxymethyl)glutathione dehydrogenase / alcohol dehydrogenase: 111153791.
(2-Naphthyl)methanol => 2-Naphthaldehyde. (2-Naphthyl)methanol + NAD+ <=> 2-Naphthaldehyde + NADH + H+ (R06927, EC 1.1.1.1). Catalysed by S-(hydroxymethyl)glutathione dehydrogenase / alcohol dehydrogenase: 111153791.
